Cardiolipin Biosynthesis CL(14:0/a-15:0/a-15:0/21:0) (SMP0299710)

Organism: Mus musculus
Category: Metabolite Pathway / Metabolic

Description:
Cardiolipin (CL) is an important component of the inner mitochondrial membrane where it constitutes about 20% of the total lipid composition. It is essential for the optimal function of numerous enzymes that are involved in mitochondrial energy metabolism (Wikipedia). Cardiolipin biosynthesis occurs mainly in the mitochondria, but there also exists an alternative synthesis route for CDP-diacylglycerol that takes place in the endoplasmic reticulum. This second route may supplement this pathway. All membrane-localized enzymes are coloured dark green in the image. First, dihydroxyacetone phosphate (or glycerone phosphate) from glycolysis is used by the cytosolic enzyme glycerol-3-phosphate dehydrogenase [NAD(+)] to synthesize sn-glycerol 3-phosphate. Second, the mitochondrial outer membrane enzyme glycerol-3-phosphate acyltransferase esterifies an acyl-group to the sn-1 position of sn-glycerol 3-phosphate to form 1-acyl-sn-glycerol 3-phosphate (lysophosphatidic acid or LPA). Third, the enzyme 1-acyl-sn-glycerol-3-phosphate acyltransferase converts LPA into phosphatidic acid (PA or 1,2-diacyl-sn-glycerol 3-phosphate) by esterifying an acyl-group to the sn-2 position of the glycerol backbone. PA is then transferred to the inner mitochondrial membrane to continue cardiolipin synthesis. Fourth, magnesium-dependent phosphatidate cytidylyltransferase catalyzes the conversion of PA into CDP-diacylglycerol. Fifth, CDP-diacylglycerol--glycerol-3-phosphate 3-phosphatidyltransferase synthesizes phosphatidylglycerophosphate (PGP). Sixth, phosphatidylglycerophosphatase and protein-tyrosine phosphatase dephosphorylates PGP to form phosphatidylglycerol (PG). Last, cardiolipin synthase catalyzes the synthesis of cardiolipin by transferring a phosphatidyl group from a second CDP-diacylglycerol to PG. It requires a divalent metal cation cofactor.

Reactions among these elements:
1. Dihydroxyacetone phosphate + NADH => Glycerol 3-phosphate + NAD; catalysed by Glycerol-3-phosphate dehydrogenase [NAD(+)], cytoplasmic (Gpd1)
2. CDP-DG(14:0/18:1(9Z)) + Glycerol 3-phosphate => PGP(14:0/18:1(9Z)) + Cytidine monophosphate; catalysed by CDP-diacylglycerol--glycerol-3-phosphate 3-phosphatidyltransferase, mitochondrial
3. Tetradecanoyl-CoA  + Glycerol 3-phosphate => Coenzyme A + LysoPA(14:0/0:0); catalysed by Glycerol-3-phosphate acyltransferase (Gpam), glycerol-3-phosphate acyltransferase
4. LysoPA(14:0/0:0) + Oleoyl-CoA => Coenzyme A + PA(14:0/18:1(9Z)); catalysed by 1-Acyl-sn-glycerol-3-phosphate acyltransferase epsilon

Proteins:
Glycerol-3-phosphate dehydrogenase [NAD(+)], cytoplasmic (Gpd1, P13707); Glycerol-3-phosphate dehydrogenase [NAD(+)], cytoplasmic (Gpd1, Q5DTS5); 1-Acyl-sn-glycerol-3-phosphate acyltransferase epsilon (Agpat5, Q9D1E8); 1-acyl-sn-glycerol-3-phosphate acyltransferase epsilon (Agpat5, Q8CGN6); Phosphatidate cytidylyltransferase 2 (Cds2, Q99L43); Phosphatidate cytidylyltransferase 2 (Cds2, Q6NSU1); CDP-diacylglycerol--glycerol-3-phosphate 3-phosphatidyltransferase, mitochondrial (Pgs1, Q8BHF7); CDP-diacylglycerol--glycerol-3-phosphate 3-phosphatidyltransferase, mitochondrial (Pgs1, Q8R4R7); Phosphatidylglycerophosphatase and protein-tyrosine phosphatase 1 (Ptpmt1, Q66GT5); Phosphatidylglycerophosphatase and protein-tyrosine phosphatase 1 (Ptpmt1, Q9D622); Glycerol-3-phosphate acyltransferase; Cardiolipin synthase

Genes in the diagram:
Gpam, Crls1

Metabolites:
CDP-DG(14:0/18:1(9Z)); Coenzyme A; Cytidine monophosphate; Cytidine triphosphate; Dihydroxyacetone phosphate; Glycerol 3-phosphate; Hydrogen Ion; LysoPA(14:0/0:0); NAD; NADH; Oleoyl-CoA; PA(14:0/18:1(9Z)); PG(16:0/16:0); PGP(14:0/18:1(9Z)); Phosphate; Pyrophosphate; Tetradecanoyl-CoA ; Water

References:
PMID 3027100, PMID 3755721, PMID 3015943, PMID 1721057, PMID 16682971, PMID 16141072